Valine, leucine and isoleucine biosynthesis in Gardnerella vaginalis
Subsystem of 2702.516 (emmamglass/bacterialvaginosis_interactions), a genome-scale metabolic model of Gardnerella vaginalis. It holds 3 reactions and 3 genes.
The model file names no subsystems; reactions are grouped by the subsystem or pathway that their identifiers have in BiGG, VMH, KEGG or MetaCyc, so a group may be only a fragment of its pathway.
The model names genes by KEGG entries, such as gva:HMPREF0424_1311. These are probably homologs, not this organism's own genes.

reaction | equation | compartment | EC | gene rule | PMID
rxn29946_c: Valine--Pyruvate Aminotransferase | Pyruvate + L-Valine <-> L-Alanine + 3-Methyl-2-oxobutanoate | cytosol | 2.6.1.66 | gva:HMPREF0424_1311 or gva:HMPREF0424_0819 | -
rxn27667_c: Acetolactate Synthase | Pyruvate + H+ + 2-Oxobutyrate <-> CO2 + 2-Aceto-2-hydroxybutanoate | cytosol | 2.2.1.6 | gva:HMPREF0424_1043 | -
rxn30334_c: (S)-2-acetolactate pyruvate-lyase (carboxylating) | 2 Pyruvate + H+ -> CO2 + (2S)-2-hydroxy-2-methyl-3-oxobutanoate | cytosol | 2.2.1.6, 4.1.3.18 | gva:HMPREF0424_1043 | -

Genes: gva:HMPREF0424_1311, gva:HMPREF0424_0819, gva:HMPREF0424_1043